One subsystem of YL27 (AGStecher/OMM12-Resource), a genome-scale metabolic model of an organism or community that the file does not name: 6 reactions and 3 genes.

1. acetyl-CoA:L-serine O-acetyltransferase, EC 2.3.1.30
   Acetyl-CoA + L-Serine -> CoA + O-Acetyl-L-serine  (cytosol)
   Genes: QQR08438_1

2. O3-acetyl-L-serine:hydrogen-sulfide 2-amino-2-carboxyethyltransferase, EC 2.5.1.47
   O-Acetyl-L-serine + H2S -> Acetate + L-Cysteine  (cytosol)
   Genes: QQR10102_1

3. O3-Acetyl-L-serine acetate-lyase (adding hydrogen sulfide), EC 2.5.1.47
   O-Acetyl-L-serine + H2S2O3 <-> H+ + Acetate + S-sulfocysteine  (cytosol)
   Genes: QQR10102_1

4. cysteine synthase (Selenide), EC 2.5.1.47
   O-Acetyl-L-serine + Selenide <-> H+ + Acetate + L-Selenocysteine  (cytosol)
   Genes: QQR10102_1

5. O3-Acetyl-L-serine acetate-lyase (adding hydrogen sulfide), EC 2.5.1.47
   O-Acetyl-L-serine + Selenide -> H+ + Acetate + Selenocysteine  (cytosol)
   Genes: QQR10102_1

6. O3-acetyl-L-serine:thiosulfate 2-amino-2-carboxyethyltransferase (reducing, L-cysteine-forming), EC 2.5.1.49
   O-Acetyl-L-serine + H2S2O3 + trdrd -> H+ + Acetate + L-Cysteine + Sulfite + trdox  (cytosol)
   Genes: QQR08309_1 or QQR10102_1

Genes: QQR08438_1, QQR10102_1, QQR08309_1

Subsystem: L-cysteine biosynthesis I